AGORA2 Helicobacter pylori Hp P 2: genome-scale metabolic model of Helicobacter pylori Hp P 2 (version 2.01)
AGORA2 reconstructs the metabolism of human-associated microbes: drafts from KBase/ModelSEED refined with the DEMETER pipeline (Heinken et al. 2023, PMID 36658342).

The model has 1283 reactions, 1326 metabolites and 618 genes. Metabolites by compartment: cytoplasm 1104, extracellular 111, periplasm 111.
Reactions are grouped by the subsystem they have in other AGORA2 strains.

Subsystems (reactions, genes):
- Transport, periplasmatic: 213, 0
- Glycerophospholipid metabolism: 149, 34
- Exchange/demand reaction: 125, 106
- Fatty acid synthesis: 99, 6
- Nucleotide interconversion: 52, 28
- Cell wall biosynthesis: 35, 26
- Lipopolysaccharide biosynthesis: 31, 21
- Arginine and proline metabolism: 24, 32
- Folate metabolism: 24, 20
- Glycolysis/gluconeogenesis: 20, 19
- Ubiquinone and other terpenoid-quinone biosynthesis: 19, 8
- Pentose phosphate pathway: 19, 16
- Peptide metabolism: 18, 2
- Xenobiotics metabolism: 18, 11
- Valine, leucine, and isoleucine metabolism: 15, 8
- Citric acid cycle: 15, 16
- Glycine, serine, alanine, and threonine metabolism: 15, 17
- NAD metabolism: 15, 13
- Methionine and cysteine metabolism: 14, 13
- Terpenoid backbone biosynthesis: 14, 9
- Lysine metabolism: 13, 17
- Tryptophan metabolism: 13, 21
- Flavonoid, isoflavonoid, and polyphenol metabolism: 13, 9
- Vitamin B6 metabolism: 12, 13
- CoA synthesis: 11, 10
- Purine synthesis: 11, 6
- Vitamin B2 metabolism: 11, 10
- Purine catabolism: 10, 11
- Fatty acid oxidation: 10, 7
- Vitamin B12 metabolism: 10, 1
- Alanine and aspartate metabolism: 10, 10
- Miscellaneous: 10, 19
- Phenylalanine metabolism: 10, 12
- Pyruvate metabolism: 9, 18
- Pyrimidine synthesis: 9, 11
- Glutathione metabolism: 8, 5
- Aminosugar metabolism: 8, 11
- Heme synthesis: 8, 8
- Fructose and mannose metabolism: 8, 10
- Pyrimidine catabolism: 7, 6
- Propanoate metabolism: 7, 10
- Glutamate metabolism: 7, 8
- Thiamine metabolism: 7, 12
- Biotin metabolism: 6, 6
- Pentose and glucuronate interconversions: 6, 7
- Respiration: 6, 6
- Tyrosine metabolism: 5, 6
- Sulfur metabolism: 5, 7
- Urea cycle: 5, 6
- Nucleotide sugar metabolism: 4, 2
- Phenylpropanoid biosynthesis: 4, 2
- Drug metabolism: 4, 1
- Galactose metabolism: 4, 8
- Cholesterol metabolism: 4, 3
- O-glycan degradation: 4, 1
- Vitamin A metabolism: 4, 5
- Beta-alanine metabolism: 3, 4
- N-glycan degradation: 3, 3
- Bile acid metabolism: 3, 1
- Tetrahydrobiopterin metabolism: 3, 3
- Methane metabolism: 3, 2
- Inositol phosphate metabolism: 3, 4
- ROS detoxification: 3, 7
- Ascorbate and aldarate metabolism: 2, 3
- Zeatin biosynthesis: 2, 2
- Aminobenzoate degradation: 2, 2
- Nucleotide salvage pathway: 2, 3
- Atrazine degradation: 2, 2
- Oxidative phosphorylation: 2, 3
- Squalene and cholesterol synthesis: 2, 3
- tRNA Charging: 2, 3
- Glyoxylate and dicarboxylate metabolism: 2, 1
- Selenoamino acid metabolism: 2, 2
- Histidine metabolism: 2, 3
- Taurine and hypotaurine metabolism: 2, 4
- Histone phosphorylation: 2, 4
- Limonene and pinene degradation: 2, 2
- Unassigned: 2, 1
- Benzoate degradation: 1, 1
- Butanoate metabolism: 1, 2
- Carbon fixation pathways in prokaryotes: 1, 2
- Plant polysaccharide degradation: 1, 1
- Transport, extracellular: 1, 0
- C5-branched dibasic acid metabolism: 1, 2
- Geraniol degradation: 1, 2
- Sphingolipid metabolism: 1, 2
- Naphthalene degradation: 1, 1
- Cyanoamino acid metabolism: 1, 2
- Starch and sucrose metabolism: 1, 1
- Isoquinoline alkaloid biosynthesis: 1, 1
- Others: 1, 2
- Bile acid synthesis: 1, 2
- Reactions with no subsystem: 1, 0